Reactions with no subsystem in Clostridium hiranonis DSM 13275
Subsystem of EMBL GEMs Clostridium hiranonis DSM 13275, a genome-scale metabolic model of Clostridium hiranonis DSM 13275. It holds 12 reactions and 9 genes.

1. Alcohol dehydrogenase (propanol), EC 1.1.1.202
   NAD+ + 1-Propanol <=> H+ + NADH + Propanal  (cytosol)

2. Alcohol dehydrogenase (butanol) NADP depnedent, EC 1.1.1, 1.1.1.-, 1.1.1.1
   NADP+ + Butanol => Butanal + H+ + NADPH  (cytosol)

3. NAD(P)H-flavin oxidoreductase, EC 1.5.1.39
   Reduced FMN + NADP+ => FMN + H+ + NADPH  (cytosol)

4. Glutathione peroxidase
   Oxidized glutathione + 2 H2O <=> 2 Reduced glutathione + Hydrogen peroxide  (extracellular space)
   Genes: WP_083780541.1

5. IMP cyclohydrolase, EC 3.5.4.10
   5-Formamido-1-(5-phospho-D-ribosyl)imidazole-4-carboxamide => H2O + IMP  (cytosol)
   Genes: purH

6. Acetohydroxy acid isomeroreductase, EC 1.1.1.86
   (S)-2-Acetolactate + H+ + NADPH => (R)-2,3-Dihydroxy-3-methylbutanoate + NADP+  (cytosol)
   Genes: ilvC

7. SCYSSL
   2 Reduced glutathione + S-Sulfo-L-cysteine <=> L-Cysteine + Oxidized glutathione + H+ + Sulfite  (cytosol)

8. Cysteine lyase (nadph)
   L-Cysteine + H+ + NADPH => L-Alanine + Hydrogen sulfide + NADP+  (cytosol)
   Genes: KGNDJEFE_RS08135

9. Biomass reaction
   0.000215957 10-Formyltetrahydrofolate + 0.497466 L-Alanine + 0.000215957 S-Adenosyl-L-methionine + 0.286451 L-Arginine + 0.233442 L-Asparagine + 0.233442 L-Aspartate + 52.4155 ATP + 0.00504062 Calcium + 0.00504062 Chloride + 0.000557809 CoA + 9.68419e-05 Co2+ + 0.129292 CTP + 0.000686609 Cu2+ + 0.0886878 L-Cysteine + 0.0253397 DATP + 0.0261638 DCTP + 0.0261638 DGTP + 0.0253397 DTTP + 0.000215957 FAD + 0.00650293 Fe2+ + 0.00756142 Fe3+ + 0.254849 L-Glutamine + 0.254849 L-Glutamate + 0.59329 Glycine + 0.208303 GTP + 47.0666 H2O + 0.0917461 L-Histidine + 0.281354 L-Isoleucine + 0.189029 Potassium + 0.436303 L-Leucine + 0.332324 L-Lysine + 0.148832 L-Methionine + 0.00840103 Magnesium + 0.000215957 5,10-Methylenetetrahydrofolate + 0.000669178 Mn2+ + 9.68419e-05 Menaquinol 8 + 0.00177318 NAD+ + 0.000432883 NADP+ + 0.179414 L-Phenylalanine + 0.214074 L-Proline + 0.000215957 Pyridoxal 5'-phosphate + 0.000215957 Riboflavin + 0.208977 L-Serine + 0.004201 Sulfate + 0.000215957 5,6,7,8-Tetrahydrofolate + 0.000215957 Thiamine diphosphate + 0.245675 L-Threonine + 0.0550478 L-Tryptophan + 0.133541 L-Tyrosine + 0.0968419 Undecaprenyl-diphospho-N-acetylmuramoyl-(N-acetylglucosamine)-L-ala-D-glu-meso-2,6-diaminopimeloyl-D-ala-D-ala + 0.139553 UTP + 0.409798 L-Valine + 0.000330231 Zinc => 52.2462 ADP + 52.2462 H+ + 52.242 Phosphate + 0.749462 Diphosphate  (cytosol)

10. Carbon monoxide dehydrogenase / acetyl-CoA synthase 2
   H2O + Carbon monoxide + Ferredoxin (oxidized form 4:2) => CO2 + 2 H+ + Ferredoxin (reduced form 4:2)  (cytosol)
   Genes: cooS and KGNDJEFE_RS02705 and KGNDJEFE_RS02710

11. Ferredoxin : nadp reductase
   H+ + NADH + 2 NADP+ + Ferredoxin (reduced form 4:2) => NAD+ + 2 NADPH + Ferredoxin (oxidized form 4:2)  (cytosol)
   Genes: KGNDJEFE_RS06970

12. Pyruvate synthase
   CoA + Pyruvate + Ferredoxin (oxidized form 4:2) <=> Acetyl-CoA + CO2 + H+ + Ferredoxin (reduced form 4:2)  (cytosol)
   Genes: nifJ

Genes: cooS, KGNDJEFE_RS02705, KGNDJEFE_RS02710, KGNDJEFE_RS08135, KGNDJEFE_RS06970, WP_083780541.1, purH, ilvC, nifJ